Biosynthesis of cofactors - Rhodococcus aetherivorans (part 1 of 2)
KEGG pathway rav01240
Organism: Rhodococcus aetherivorans (Prokaryotes > Bacteria > Actinomycetota > Rhodococcus)
Projected from a reference pathway through KEGG orthologs, so not all of it need apply to this organism.
Class: Pathway map

Cobalamin biosynthesis, cobyrinate a,c-diamide => cobalamin (module M00122, complete in this genome):
1. Cob(II)yrinate a,c diamide => Adenosyl cobyrinate a,c diamide. 2 ATP + 2 Cob(II)yrinate a,c diamide + [Reduced NADPH---hemoprotein reductase] <=> 2 Triphosphate + 2 Adenosyl cobyrinate a,c diamide + [Oxidized NADPH---hemoprotein reductase] (R12184, EC 2.5.1.17). Catalysed by cob(I)alamin adenosyltransferase: AAT18_10245; cob(I)alamin adenosyltransferase: AAT18_20455.
2. Adenosyl cobyrinate a,c diamide => Adenosyl cobyrinate hexaamide. Adenosyl cobyrinate a,c diamide + 4 L-Glutamine + 4 ATP + 4 H2O <=> Adenosyl cobyrinate hexaamide + 4 L-Glutamate + 4 Orthophosphate + 4 ADP (R05225, EC 6.3.5.10). Catalysed by adenosylcobyric acid synthase: AAT18_20480.
3. Adenosyl cobyrinate hexaamide => Adenosyl cobinamide. ATP + Adenosyl cobyrinate hexaamide + (R)-1-Aminopropan-2-ol <=> ADP + Orthophosphate + Adenosyl cobinamide (R07302, EC 6.3.1.10). Catalysed by adenosylcobinamide-phosphate synthase: AAT18_20465.
4. Adenosyl cobinamide => Adenosyl cobinamide phosphate. Adenosyl cobinamide + ATP <=> Adenosyl cobinamide phosphate + ADP (R05221, EC 2.7.1.156). Catalysed by adenosylcobinamide kinase / adenosylcobinamide-phosphate guanylyltransferase: AAT18_20275. Alternatively: Adenosyl cobinamide + GTP <=> Adenosyl cobinamide phosphate + GDP (R06558, EC 2.7.1.156). Catalysed by adenosylcobinamide kinase / adenosylcobinamide-phosphate guanylyltransferase: AAT18_20275.
  Alternative to steps 3-4: Adenosyl cobyrinate hexaamide => Adenosyl cobinamide phosphate. Adenosyl cobyrinate hexaamide + D-1-Aminopropan-2-ol O-phosphate + ATP <=> Adenosyl cobinamide phosphate + ADP + Orthophosphate (R06529, EC 6.3.1.10). Catalysed by adenosylcobinamide-phosphate synthase: AAT18_20465.
5. Adenosyl cobinamide phosphate => Adenosine-GDP-cobinamide. Adenosyl cobinamide phosphate + GTP <=> Adenosine-GDP-cobinamide + Diphosphate (R05222, EC 2.7.7.62). Catalysed by adenosylcobinamide kinase / adenosylcobinamide-phosphate guanylyltransferase: AAT18_20275.
6. New starting compound: Dimethylbenzimidazole => N1-(5-Phospho-alpha-D-ribosyl)-5,6-dimethylbenzimidazole. Nicotinate D-ribonucleotide + Dimethylbenzimidazole <=> Nicotinate + N1-(5-Phospho-alpha-D-ribosyl)-5,6-dimethylbenzimidazole + H+ (R04148, EC 2.4.2.21). Catalysed by nicotinate-nucleotide--dimethylbenzimidazole phosphoribosyltransferase: AAT18_15605.
7. N1-(5-Phospho-alpha-D-ribosyl)-5,6-dimethylbenzimidazole => alpha-Ribazole. N1-(5-Phospho-alpha-D-ribosyl)-5,6-dimethylbenzimidazole + H2O <=> alpha-Ribazole + Orthophosphate (R04594, EC 3.1.3.73). Catalysed by ribonuclease H / adenosylcobalamin/alpha-ribazole phosphatase: AAT18_15755.
8. Adenosine-GDP-cobinamide + alpha-Ribazole => Cobamide coenzyme. Cobamide coenzyme + GMP <=> Adenosine-GDP-cobinamide + alpha-Ribazole (R05223, EC 2.7.8.26). Catalysed by adenosylcobinamide-GDP ribazoletransferase: AAT18_15610.

Heme biosynthesis, bacteria, glutamyl-tRNA => coproporphyrin III => heme (module M00926, complete in this genome):
1. L-Glutamyl-tRNA(Glu) => (S)-4-Amino-5-oxopentanoate. L-Glutamyl-tRNA(Glu) + NADPH + H+ <=> (S)-4-Amino-5-oxopentanoate + tRNA(Glu) + NADP+ (R04109, EC 1.2.1.70). Catalysed by glutamyl-tRNA reductase: AAT18_19300.
2. (S)-4-Amino-5-oxopentanoate => 5-Aminolevulinate. 5-Aminolevulinate <=> (S)-4-Amino-5-oxopentanoate (R02272, EC 5.4.3.8). Catalysed by glutamate-1-semialdehyde 2,1-aminomutase: AAT18_19225.
3. 5-Aminolevulinate => Porphobilinogen. 2 5-Aminolevulinate <=> Porphobilinogen + 2 H2O (R00036, EC 4.2.1.24). Catalysed by porphobilinogen synthase: AAT18_19285.
4. Porphobilinogen => Hydroxymethylbilane. 4 Porphobilinogen + H2O <=> Hydroxymethylbilane + 4 Ammonia (R00084, EC 2.5.1.61). Catalysed by hydroxymethylbilane synthase: AAT18_19295.
5. Hydroxymethylbilane => Uroporphyrinogen III. Hydroxymethylbilane <=> Uroporphyrinogen III + H2O (R03165, EC 4.2.1.75). Catalysed by uroporphyrinogen-III synthase: AAT18_16980; uroporphyrinogen III methyltransferase / synthase: AAT18_19290.
6. Uroporphyrinogen III => Coproporphyrinogen III. Uroporphyrinogen III <=> Coproporphyrinogen III + 4 CO2 (R03197, EC 4.1.1.37). Catalysed by uroporphyrinogen decarboxylase: AAT18_12330.
7. Coproporphyrinogen III => Coproporphyrin III. Coproporphyrinogen III + 3 Oxygen <=> Coproporphyrin III + 3 Hydrogen peroxide (R04178, EC 1.3.3.15). Catalysed by protoporphyrinogen/coproporphyrinogen III oxidase: AAT18_12335.
8. Coproporphyrin III => Fe-coproporphyrin III. Fe-coproporphyrin III + 2 H+ <=> Coproporphyrin III + Fe2+ (R11329, EC 4.99.1.9). Catalysed by protoporphyrin/coproporphyrin ferrochelatase: AAT18_13405.
9. Fe-coproporphyrin III => Heme. Fe-coproporphyrin III + 2 Hydrogen peroxide <=> Heme + 2 CO2 + 4 H2O (R11522, EC 1.3.98.5). Catalysed by hydrogen peroxide-dependent heme synthase: AAT18_12340.

Siroheme biosynthesis, glutamyl-tRNA => siroheme (module M00846, complete in this genome):
1. L-Glutamyl-tRNA(Glu) => (S)-4-Amino-5-oxopentanoate. Reaction R04109 (AAT18_19300), as in step 1 of module M00926.
2. (S)-4-Amino-5-oxopentanoate => 5-Aminolevulinate. Reaction R02272 (AAT18_19225), as in step 2 of module M00926.
3. 5-Aminolevulinate => Porphobilinogen. Reaction R00036 (AAT18_19285), as in step 3 of module M00926.
4. Porphobilinogen => Hydroxymethylbilane. Reaction R00084 (AAT18_19295), as in step 4 of module M00926.
5. Hydroxymethylbilane => Uroporphyrinogen III. Reaction R03165 (AAT18_16980, AAT18_19290), as in step 5 of module M00926.
6. Uroporphyrinogen III => Precorrin 2. 2 S-Adenosyl-L-methionine + Uroporphyrinogen III <=> 2 S-Adenosyl-L-homocysteine + Precorrin 2 (R03194, EC 2.1.1.107). Catalysed by uroporphyrin-III C-methyltransferase / precorrin-2 dehydrogenase / sirohydrochlorin ferrochelatase: AAT18_11605; uroporphyrinogen III methyltransferase / synthase: AAT18_19290.
7. Precorrin 2 => Sirohydrochlorin. Precorrin 2 + NAD+ <=> Sirohydrochlorin + NADH + H+ (R03947, EC 1.3.1.76). Catalysed by uroporphyrin-III C-methyltransferase / precorrin-2 dehydrogenase / sirohydrochlorin ferrochelatase: AAT18_11605.
8. Sirohydrochlorin => Siroheme. Siroheme + 2 H+ <=> Fe2+ + Sirohydrochlorin (R02864, EC 4.99.1.4). Catalysed by uroporphyrin-III C-methyltransferase / precorrin-2 dehydrogenase / sirohydrochlorin ferrochelatase: AAT18_11605.

Tetrahydrofolate biosynthesis, GTP => THF (module M00126, complete in this genome):
1. GTP => Formamidopyrimidine nucleoside triphosphate. GTP + H2O <=> Formamidopyrimidine nucleoside triphosphate (R00428, EC 3.5.4.16). Catalysed by GTP cyclohydrolase IA: AAT18_03445.
2. Formamidopyrimidine nucleoside triphosphate => 2,5-Diaminopyrimidine nucleoside triphosphate. Formamidopyrimidine nucleoside triphosphate + H2O <=> 2,5-Diaminopyrimidine nucleoside triphosphate + Formate (R05046, EC 3.5.4.16). Catalysed by GTP cyclohydrolase IA: AAT18_03445.
3. 2,5-Diaminopyrimidine nucleoside triphosphate <=> 2,5-Diamino-6-(5'-triphosphoryl-3',4'-trihydroxy-2'-oxopentyl)-amino-4-oxopyrimidine (R05048, EC 3.5.4.16). Catalysed by GTP cyclohydrolase IA: AAT18_03445.
4. 2,5-Diamino-6-(5'-triphosphoryl-3',4'-trihydroxy-2'-oxopentyl)-amino-4-oxopyrimidine => 7,8-Dihydroneopterin 3'-triphosphate. 7,8-Dihydroneopterin 3'-triphosphate + H2O <=> 2,5-Diamino-6-(5'-triphosphoryl-3',4'-trihydroxy-2'-oxopentyl)-amino-4-oxopyrimidine (R04639, EC 3.5.4.16). Catalysed by GTP cyclohydrolase IA: AAT18_03445.
5. 7,8-Dihydroneopterin 3'-triphosphate => Dihydroneopterin phosphate. Reaction R04638. No gene is listed for this step.
6. Dihydroneopterin phosphate => 7,8-Dihydroneopterin. Reaction R04621. No gene is listed for this step.
  Alternative to steps 5-6: 7,8-Dihydroneopterin 3'-triphosphate => 7,8-Dihydroneopterin. 7,8-Dihydroneopterin 3'-triphosphate + 3 H2O <=> 7,8-Dihydroneopterin + 3 Orthophosphate (R04620, EC 3.1.3.1). Catalysed by alkaline phosphatase D: AAT18_12925.
7. 7,8-Dihydroneopterin => 6-(Hydroxymethyl)-7,8-dihydropterin. 7,8-Dihydroneopterin <=> Glycolaldehyde + 6-(Hydroxymethyl)-7,8-dihydropterin (R03504, EC 4.1.2.25). Catalysed by 7,8-dihydroneopterin aldolase/epimerase/oxygenase: AAT18_03455.
8. 6-(Hydroxymethyl)-7,8-dihydropterin => 6-Hydroxymethyl-7,8-dihydropterin diphosphate. ATP + 6-(Hydroxymethyl)-7,8-dihydropterin <=> AMP + 6-Hydroxymethyl-7,8-dihydropterin diphosphate (R03503, EC 2.7.6.3). Catalysed by 2-amino-4-hydroxy-6-hydroxymethyldihydropteridine diphosphokinase: AAT18_03460.
9. From the product of step 7: 6-(Hydroxymethyl)-7,8-dihydropterin => Dihydropteroate. 6-(Hydroxymethyl)-7,8-dihydropterin + 4-Aminobenzoate <=> Dihydropteroate + H2O (R03066, EC 2.5.1.15). Catalysed by dihydropteroate synthase: AAT18_03450.
10. From the product of step 8: 6-Hydroxymethyl-7,8-dihydropterin diphosphate => Dihydropteroate. 6-Hydroxymethyl-7,8-dihydropterin diphosphate + 4-Aminobenzoate <=> Diphosphate + Dihydropteroate (R03067, EC 2.5.1.15). Catalysed by dihydropteroate synthase: AAT18_03450.
11. Dihydropteroate => Dihydrofolate. ATP + Dihydropteroate + L-Glutamate <=> ADP + Orthophosphate + Dihydrofolate (R02237, EC 6.3.2.12, 6.3.2.17). Catalysed by dihydrofolate synthase / folylpolyglutamate synthase: AAT18_11115.
12. Dihydrofolate <=> Tetrahydrofolate. Tetrahydrofolate + NAD+ <=> Dihydrofolate + NADH + H+ (R00936, EC 1.5.1.3). Catalysed by dihydrofolate reductase: AAT18_06720. Alternatively: Tetrahydrofolate + NADP+ <=> Dihydrofolate + NADPH + H+ (R00939, EC 1.5.1.3). Catalysed by dihydrofolate reductase: AAT18_06720.

NAD biosynthesis, aspartate => quinolinate => NAD (module M00115, complete in this genome):
1. L-Aspartate => Iminoaspartate. L-Aspartate + Oxygen <=> Iminoaspartate + Hydrogen peroxide (R00481, EC 1.4.3.16). Catalysed by L-aspartate oxidase: AAT18_15025.
2. Iminoaspartate => Quinolinate. Quinolinate + 2 H2O + Orthophosphate <=> Iminoaspartate + Glycerone phosphate (R04292, EC 2.5.1.72). Catalysed by quinolinate synthase: AAT18_15030.
3. Quinolinate => Nicotinate D-ribonucleotide. Nicotinate D-ribonucleotide + Diphosphate + CO2 <=> Quinolinate + 5-Phospho-alpha-D-ribose 1-diphosphate (R03348, EC 2.4.2.19). Catalysed by nicotinate-nucleotide pyrophosphorylase (carboxylating): AAT18_15020.
4. Nicotinate D-ribonucleotide => Deamino-NAD+. ATP + Nicotinate D-ribonucleotide <=> Diphosphate + Deamino-NAD+ (R03005, EC 2.7.7.18). Catalysed by nicotinate-nucleotide adenylyltransferase: AAT18_16235.
5. Deamino-NAD+ => NAD+. ATP + Deamino-NAD+ + Ammonia <=> AMP + Diphosphate + NAD+ (R00189, EC 6.3.1.5). Catalysed by NAD+ synthase: AAT18_16650. Alternatively: ATP + Deamino-NAD+ + L-Glutamine + H2O <=> AMP + Diphosphate + NAD+ + L-Glutamate (R00257, EC 6.3.5.1). Catalysed by NAD+ synthase (glutamine-hydrolysing): nadE (AAT18_04905).

Pyrimidine ribonucleotide biosynthesis, UMP => UDP/UTP,CDP/CTP (module M00052, complete in this genome):
1. UMP <=> UDP. ATP + UMP <=> ADP + UDP (R00158, EC 2.7.4.22). Catalysed by uridylate kinase: pyrH (AAT18_11500).
2. UDP <=> UTP. ATP + UDP <=> ADP + UTP (R00156, EC 2.7.4.6). Catalysed by nucleoside-diphosphate kinase: AAT18_11125.
3. UTP => CTP. ATP + UTP + Ammonia <=> ADP + Orthophosphate + CTP (R00571, EC 6.3.4.2). Catalysed by CTP synthase: AAT18_14245. Alternatively: ATP + UTP + L-Glutamine + H2O <=> ADP + Orthophosphate + CTP + L-Glutamate (R00573, EC 6.3.4.2). Catalysed by CTP synthase: AAT18_14245.
4. CTP <=> CDP. ATP + CDP <=> ADP + CTP (R00570, EC 2.7.4.6). Catalysed by nucleoside-diphosphate kinase: AAT18_11125.

Coenzyme A biosynthesis, pantothenate => CoA (module M00120, complete in this genome):
1. Pantothenate => D-4'-Phosphopantothenate. ATP + Pantothenate <=> ADP + D-4'-Phosphopantothenate (R03018, EC 2.7.1.33). Catalysed by type I pantothenate kinase: AAT18_07740; type III pantothenate kinase: AAT18_03490.
2. D-4'-Phosphopantothenate => (R)-4'-Phosphopantothenoyl-L-cysteine. CTP + D-4'-Phosphopantothenate + L-Cysteine <=> CMP + Diphosphate + (R)-4'-Phosphopantothenoyl-L-cysteine (R04231, EC 6.3.2.5). Catalysed by phosphopantothenoylcysteine decarboxylase / phosphopantothenate---cysteine ligase: AAT18_13095.
3. (R)-4'-Phosphopantothenoyl-L-cysteine => Pantetheine 4'-phosphate. (R)-4'-Phosphopantothenoyl-L-cysteine <=> Pantetheine 4'-phosphate + CO2 (R03269, EC 4.1.1.36). Catalysed by phosphopantothenoylcysteine decarboxylase / phosphopantothenate---cysteine ligase: AAT18_13095.
4. Pantetheine 4'-phosphate => Dephospho-CoA. ATP + Pantetheine 4'-phosphate <=> Diphosphate + Dephospho-CoA (R03035, EC 2.7.7.3). Catalysed by pantetheine-phosphate adenylyltransferase: AAT18_11235.
5. Dephospho-CoA => CoA. ATP + Dephospho-CoA <=> ADP + CoA (R00130, EC 2.7.1.24). Catalysed by dephospho-CoA kinase: coaE (AAT18_14635).

Biotin biosynthesis, pimeloyl-ACP/CoA => biotin (module M00123, complete in this genome):
1. Pimeloyl-[acyl-carrier protein] => 8-Amino-7-oxononanoate. Pimeloyl-[acyl-carrier protein] + L-Alanine <=> 8-Amino-7-oxononanoate + Acyl-carrier protein + CO2 (R10124, EC 2.3.1.47). Catalysed by 8-amino-7-oxononanoate synthase: AAT18_15110.
2. New starting compound: Pimeloyl-CoA => 8-Amino-7-oxononanoate. Pimeloyl-CoA + L-Alanine <=> 8-Amino-7-oxononanoate + CoA + CO2 (R03210, EC 2.3.1.47). Catalysed by 8-amino-7-oxononanoate synthase: AAT18_15110.
3. 8-Amino-7-oxononanoate => 7,8-Diaminononanoate. S-Adenosyl-L-methionine + 8-Amino-7-oxononanoate <=> S-Adenosyl-4-methylthio-2-oxobutanoate + 7,8-Diaminononanoate (R03231, EC 2.6.1.62). Catalysed by adenosylmethionine---8-amino-7-oxononanoate aminotransferase: AAT18_15115.
4. 7,8-Diaminononanoate => Dethiobiotin. ATP + 7,8-Diaminononanoate + CO2 <=> ADP + Orthophosphate + Dethiobiotin (R03182, EC 6.3.3.3). Catalysed by dethiobiotin synthetase: AAT18_15105.
5. Dethiobiotin => Biotin. Dethiobiotin + Sulfur donor + 2 S-Adenosyl-L-methionine + 2 e- + 2 H+ <=> Biotin + 2 L-Methionine + 2 5'-Deoxyadenosine (R01078, EC 2.8.1.6). Catalysed by biotin synthase: AAT18_15055.

Adenine ribonucleotide biosynthesis, IMP => ADP,ATP (module M00049, complete in this genome):
1. IMP => N6-(1,2-Dicarboxyethyl)-AMP. GTP + IMP + L-Aspartate <=> GDP + Orthophosphate + N6-(1,2-Dicarboxyethyl)-AMP (R01135, EC 6.3.4.4). Catalysed by adenylosuccinate synthase: AAT18_20365.
2. N6-(1,2-Dicarboxyethyl)-AMP => AMP. N6-(1,2-Dicarboxyethyl)-AMP <=> Fumarate + AMP (R01083, EC 4.3.2.2). Catalysed by adenylosuccinate lyase: AAT18_04610.
3. AMP => ADP. ATP + AMP <=> 2 ADP (R00127, EC 2.7.4.3). Catalysed by adenylate kinase: AAT18_18140.
4. ADP => ATP. ATP + NDP <=> ADP + Nucleoside triphosphate (R00331, EC 2.7.4.6). Catalysed by nucleoside-diphosphate kinase: AAT18_11125.

Lipoic acid biosynthesis, plants and bacteria, octanoyl-ACP => dihydrolipoyl-E2/H (module M00881, complete in this genome):
1. Octanoyl-[acp] => [Lipoyl-carrier protein E2]-N6-octanoyl-L-lysine. Octanoyl-[acp] + Lipoyl-carrier protein E2 <=> [Lipoyl-carrier protein E2]-N6-octanoyl-L-lysine + Acyl-carrier protein (R12427, EC 2.3.1.181). Catalysed by lipoyl(octanoyl) transferase: AAT18_15640.
2. [Lipoyl-carrier protein E2]-N6-octanoyl-L-lysine => Enzyme N6-(dihydrolipoyl)lysine. [Lipoyl-carrier protein E2]-N6-octanoyl-L-lysine + [Fe-S] cluster scaffold protein carrying a [4Fe-4S]2+ cluster + 2 S-Adenosyl-L-methionine + 2 Reduced [2Fe-2S] ferredoxin + 8 H+ <=> Enzyme N6-(dihydrolipoyl)lysine + [Fe-S] cluster scaffold protein + 2 Hydrogen sulfide + 4 Fe2+ + 2 L-Methionine + 2 5'-Deoxyadenosine + 2 Oxidized [2Fe-2S] ferredoxin (R12423, EC 2.8.1.8). Catalysed by lipoyl synthase: AAT18_15645, AAT18_22190.
3. From the substrate of step 1: Octanoyl-[acp] => [Glycine cleavage system H]-N6-octanoyl-L-lysine. Octanoyl-[acp] + Glycine cleavage system H <=> [Glycine cleavage system H]-N6-octanoyl-L-lysine + Acyl-carrier protein (R12428, EC 2.3.1.181). Catalysed by lipoyl(octanoyl) transferase: AAT18_15640.
4. [Glycine cleavage system H]-N6-octanoyl-L-lysine => Dihydrolipoylprotein. [Glycine cleavage system H]-N6-octanoyl-L-lysine + [Fe-S] cluster scaffold protein carrying a [4Fe-4S]2+ cluster + 2 S-Adenosyl-L-methionine + 2 Reduced [2Fe-2S] ferredoxin + 8 H+ <=> Dihydrolipoylprotein + [Fe-S] cluster scaffold protein + 2 Hydrogen sulfide + 4 Fe2+ + 2 L-Methionine + 2 5'-Deoxyadenosine + 2 Oxidized [2Fe-2S] ferredoxin (R12424, EC 2.8.1.8). Catalysed by lipoyl synthase: AAT18_15645, AAT18_22190.

Heme biosynthesis, plants and bacteria, glutamate => heme (module M00121, partly present):
1. L-Glutamate => L-Glutamyl-tRNA(Glu). tRNA(Glu) + L-Glutamate + ATP <=> L-Glutamyl-tRNA(Glu) + Diphosphate + AMP (R05578, EC 6.1.1.17). Catalysed by glutamyl-tRNA synthetase: AAT18_01920, AAT18_16325.
2. L-Glutamyl-tRNA(Glu) => (S)-4-Amino-5-oxopentanoate. Reaction R04109 (AAT18_19300), as in step 1 of module M00926.
3. (S)-4-Amino-5-oxopentanoate => 5-Aminolevulinate. Reaction R02272 (AAT18_19225), as in step 2 of module M00926.
4. 5-Aminolevulinate => Porphobilinogen. Reaction R00036 (AAT18_19285), as in step 3 of module M00926.
5. Porphobilinogen => Hydroxymethylbilane. Reaction R00084 (AAT18_19295), as in step 4 of module M00926.
6. Hydroxymethylbilane => Uroporphyrinogen III. Reaction R03165 (AAT18_16980, AAT18_19290), as in step 5 of module M00926.
7. Uroporphyrinogen III => Coproporphyrinogen III. Reaction R03197 (AAT18_12330), as in step 6 of module M00926.
8. Coproporphyrinogen III => Protoporphyrinogen IX. Reaction R03220 or R06895. No gene is listed for this step.
9. Protoporphyrinogen IX => Protoporphyrin. Protoporphyrinogen IX + 3 Oxygen <=> Protoporphyrin + 3 Hydrogen peroxide (R03222, EC 1.3.3.4). Catalysed by protoporphyrinogen/coproporphyrinogen III oxidase: AAT18_12335. Alternatively: Protoporphyrinogen IX + 3 Quinone <=> Protoporphyrin + 3 Hydroquinone (R09489, EC 1.3.5.3). Catalysed by menaquinone-dependent protoporphyrinogen oxidase: AAT18_05815, AAT18_08970, AAT18_08980.
10. Protoporphyrin => Heme. Protoporphyrin + Fe2+ <=> Heme + 2 H+ (R00310, EC 4.98.1.1). Catalysed by protoporphyrin/coproporphyrin ferrochelatase: AAT18_13405.

Cobalamin biosynthesis, aerobic, uroporphyrinogen III => precorrin 2 => cobyrinate a,c-diamide (module M00925, partly present):
1. Uroporphyrinogen III => Precorrin 2. Reaction R03194 (AAT18_11605, AAT18_19290), as in step 6 of module M00846.
2. Precorrin 2 => Precorrin 3A. S-Adenosyl-L-methionine + Precorrin 2 <=> S-Adenosyl-L-homocysteine + Precorrin 3A + H+ (R03948, EC 2.1.1.130). Catalysed by precorrin-2 C20-methyltransferase / precorrin-3B C17-methyltransferase: AAT18_20435.
3. Precorrin 3A => Precorrin 3B. Precorrin 3A + Oxygen + NADH + H+ <=> Precorrin 3B + NAD+ + H2O (R05217, EC 1.14.13.83). Catalysed by precorrin-3B synthase: AAT18_13870, AAT18_20425.
4. Precorrin 3B => Precorrin 4. S-Adenosyl-L-methionine + Precorrin 3B <=> S-Adenosyl-L-homocysteine + Precorrin 4 (R05180, EC 2.1.1.131). Catalysed by precorrin-2 C20-methyltransferase / precorrin-3B C17-methyltransferase: AAT18_20435.
5. Precorrin 4 => Precorrin 5. S-Adenosyl-L-methionine + Precorrin 4 <=> S-Adenosyl-L-homocysteine + Precorrin 5 (R05181, EC 2.1.1.133). Catalysed by precorrin-4/cobalt-precorrin-4 C11-methyltransferase: AAT18_20440.
6. Precorrin 5 => Precorrin 6X. Precorrin 6X + Acetate + S-Adenosyl-L-homocysteine <=> Precorrin 5 + S-Adenosyl-L-methionine + H2O (R05219, EC 2.1.1.152). Catalysed by precorrin-6A synthase: AAT18_20415.
7. Precorrin 6X => Precorrin 6Y. Reaction R05150. No gene is listed for this step.
8. Precorrin 6Y => Precorrin 8X. 2 S-Adenosyl-L-methionine + Precorrin 6Y <=> 2 S-Adenosyl-L-homocysteine + Precorrin 8X + CO2 (R05149, EC 2.1.1.132). Catalysed by precorrin-6B C5,15-methyltransferase / cobalt-precorrin-6B C5,C15-methyltransferase: AAT18_20445.
9. Precorrin 8X <=> Hydrogenobyrinate (R05177, EC 5.4.99.61). Catalysed by precorrin-8X/cobalt-precorrin-8 methylmutase: cobH (AAT18_20430).
10. Hydrogenobyrinate => Hydrogenobyrinate a,c diamide. Hydrogenobyrinate + 2 L-Glutamine + 2 ATP + 2 H2O <=> Hydrogenobyrinate a,c diamide + 2 Orthophosphate + 2 L-Glutamate + 2 ADP (R05224, EC 6.3.5.9). Catalysed by cobyrinic acid a,c-diamide synthase: AAT18_20460.
11. Hydrogenobyrinate a,c diamide => Cob(II)yrinate a,c diamide. Hydrogenobyrinate a,c diamide + Cobalt ion + ATP + H2O <=> Cob(II)yrinate a,c diamide + Orthophosphate + ADP + H+ (R05227, EC 6.6.1.2). Catalysed by cobaltochelatase CobN: cobN (AAT18_20420).

Riboflavin biosynthesis, plants and bacteria, GTP => riboflavin/FMN/FAD (module M00125, partly present):
1. GTP => 2,5-Diamino-6-(5-phospho-D-ribosylamino)pyrimidin-4(3H)-one. GTP + 4 H2O <=> Formate + 2,5-Diamino-6-(5-phospho-D-ribosylamino)pyrimidin-4(3H)-one + 2 Orthophosphate (R00425, EC 3.5.4.25). Catalysed by 3,4-dihydroxy 2-butanone 4-phosphate synthase / GTP cyclohydrolase II: AAT18_00610, AAT18_09695, AAT18_13155.
2. 2,5-Diamino-6-(5-phospho-D-ribosylamino)pyrimidin-4(3H)-one => 5-Amino-6-(5'-phosphoribosylamino)uracil. 2,5-Diamino-6-(5-phospho-D-ribosylamino)pyrimidin-4(3H)-one + H2O <=> 5-Amino-6-(5'-phosphoribosylamino)uracil + Ammonia (R03459, EC 3.5.4.26). Catalysed by diaminohydroxyphosphoribosylaminopyrimidine deaminase / 5-amino-6-(5-phosphoribosylamino)uracil reductase: AAT18_13145.
3. 5-Amino-6-(5'-phosphoribosylamino)uracil => 5-Amino-6-(5'-phospho-D-ribitylamino)uracil. 5-Amino-6-(5'-phospho-D-ribitylamino)uracil + NADP+ <=> 5-Amino-6-(5'-phosphoribosylamino)uracil + NADPH + H+ (R03458, EC 1.1.1.193). Catalysed by diaminohydroxyphosphoribosylaminopyrimidine deaminase / 5-amino-6-(5-phosphoribosylamino)uracil reductase: AAT18_13145.
4. 5-Amino-6-(5'-phospho-D-ribitylamino)uracil => 5-Amino-6-(1-D-ribitylamino)uracil. Reaction R07280. No gene is listed for this step.
5. New starting compound: D-Ribulose 5-phosphate => L-3,4-Dihydroxybutan-2-one 4-phosphate. D-Ribulose 5-phosphate <=> L-3,4-Dihydroxybutan-2-one 4-phosphate + Formate (R07281, EC 4.1.99.12). Catalysed by 3,4-dihydroxy 2-butanone 4-phosphate synthase / GTP cyclohydrolase II: AAT18_00610, AAT18_09695, AAT18_13155.
